Pathway: Fatty acid metabolism - Hydrocurvibacter mobilis
KEGG pathway hmz01212
Organism: Hydrocurvibacter mobilis (Prokaryotes > Bacteria > Campylobacterota > Hydrocurvibacte)
Projected from a reference pathway through KEGG orthologs, so not all of it need apply to this organism.
Only part of this genome's gene assignments is listed here.
Class: Pathway map

Fatty acid biosynthesis, elongation (module M00083, complete in this genome)
Step 1: Acetyl-[acyl-carrier protein] + Malonyl-[acyl-carrier protein] => Acetoacetyl-[acp]. Reaction R04355.
Step 2: Acetoacetyl-[acp] => (3R)-3-Hydroxybutanoyl-[acyl-carrier protein]. (3R)-3-Hydroxybutanoyl-[acyl-carrier protein] + NADP+ <=> Acetoacetyl-[acp] + NADPH + H+ (R04533, EC 1.1.1.100). Catalysed by 3-oxoacyl-[acyl-carrier protein] reductase: fabG (WCX87_09625).
Step 3: (3R)-3-Hydroxybutanoyl-[acyl-carrier protein] => But-2-enoyl-[acyl-carrier protein]. Reaction R04428.
Step 4: But-2-enoyl-[acyl-carrier protein] => Butyryl-[acp]. Butyryl-[acp] + NAD+ <=> But-2-enoyl-[acyl-carrier protein] + NADH + H+ (R04429, EC 1.3.1.9). Catalysed by enoyl-[acyl-carrier protein] reductase I: fabI (WCX87_09330). Alternatively: Butyryl-[acp] + NADP+ <=> But-2-enoyl-[acyl-carrier protein] + NADPH + H+ (R04430, EC 1.3.1.10). Catalysed by enoyl-[acyl-carrier protein] reductase I: fabI.
Step 5: Butyryl-[acp] + Malonyl-[acyl-carrier protein] => 3-Oxohexanoyl-[acp]. Reaction R04952.
Step 6: 3-Oxohexanoyl-[acp] => (3R)-3-Hydroxyhexanoyl-[acyl-carrier protein]. (3R)-3-Hydroxyhexanoyl-[acyl-carrier protein] + NADP+ <=> 3-Oxohexanoyl-[acp] + NADPH + H+ (R04953, EC 1.1.1.100). Catalysed by 3-oxoacyl-[acyl-carrier protein] reductase: fabG.
Step 7: (3R)-3-Hydroxyhexanoyl-[acyl-carrier protein] => trans-Hex-2-enoyl-[acp]. Reaction R04954.
Step 8: trans-Hex-2-enoyl-[acp] => Hexanoyl-[acp]. Hexanoyl-[acp] + NAD+ <=> trans-Hex-2-enoyl-[acp] + NADH + H+ (R04955, EC 1.3.1.9). Catalysed by enoyl-[acyl-carrier protein] reductase I: fabI. Alternatively: Hexanoyl-[acp] + NADP+ <=> trans-Hex-2-enoyl-[acp] + NADPH + H+ (R04956, EC 1.3.1.10). Catalysed by enoyl-[acyl-carrier protein] reductase I: fabI.
Step 9: Hexanoyl-[acp] + Malonyl-[acyl-carrier protein] => 3-Oxooctanoyl-[acp]. Reaction R04957.
Step 10: 3-Oxooctanoyl-[acp] => (3R)-3-Hydroxyoctanoyl-[acyl-carrier protein]. (3R)-3-Hydroxyoctanoyl-[acyl-carrier protein] + NADP+ <=> 3-Oxooctanoyl-[acp] + NADPH + H+ (R04536, EC 1.1.1.100). Catalysed by 3-oxoacyl-[acyl-carrier protein] reductase: fabG.
Step 11: (3R)-3-Hydroxyoctanoyl-[acyl-carrier protein] => trans-Oct-2-enoyl-[acp]. Reaction R04537.
Step 12: trans-Oct-2-enoyl-[acp] => Octanoyl-[acp]. Octanoyl-[acp] + NAD+ <=> trans-Oct-2-enoyl-[acp] + NADH + H+ (R04958, EC 1.3.1.9). Catalysed by enoyl-[acyl-carrier protein] reductase I: fabI. Alternatively: Octanoyl-[acp] + NADP+ <=> trans-Oct-2-enoyl-[acp] + NADPH + H+ (R04959, EC 1.3.1.10). Catalysed by enoyl-[acyl-carrier protein] reductase I: fabI.
Step 13: Octanoyl-[acp] + Malonyl-[acyl-carrier protein] => 3-Oxodecanoyl-[acp]. Reaction R04960.
Step 14: 3-Oxodecanoyl-[acp] => (3R)-3-Hydroxydecanoyl-[acyl-carrier protein]. (3R)-3-Hydroxydecanoyl-[acyl-carrier protein] + NADP+ <=> 3-Oxodecanoyl-[acp] + NADPH (R04534, EC 1.1.1.100). Catalysed by 3-oxoacyl-[acyl-carrier protein] reductase: fabG.
Step 15: (3R)-3-Hydroxydecanoyl-[acyl-carrier protein] => trans-Dec-2-enoyl-[acp]. Reaction R04535.
Step 16: trans-Dec-2-enoyl-[acp] => Decanoyl-[acp]. Decanoyl-[acp] + NAD+ <=> trans-Dec-2-enoyl-[acp] + NADH + H+ (R04961, EC 1.3.1.9). Catalysed by enoyl-[acyl-carrier protein] reductase I: fabI. Alternatively: Decanoyl-[acp] + NADP+ <=> trans-Dec-2-enoyl-[acp] + NADPH + H+ (R04962, EC 1.3.1.10). Catalysed by enoyl-[acyl-carrier protein] reductase I: fabI.
Step 17: Decanoyl-[acp] + Malonyl-[acyl-carrier protein] => 3-Oxododecanoyl-[acp]. Reaction R04963.
Step 18: 3-Oxododecanoyl-[acp] => (3R)-3-Hydroxydodecanoyl-[acyl-carrier protein]. (3R)-3-Hydroxydodecanoyl-[acyl-carrier protein] + NADP+ <=> 3-Oxododecanoyl-[acp] + NADPH + H+ (R04964, EC 1.1.1.100). Catalysed by 3-oxoacyl-[acyl-carrier protein] reductase: fabG.
Step 19: (3R)-3-Hydroxydodecanoyl-[acyl-carrier protein] => trans-Dodec-2-enoyl-[acp]. Reaction R04965.
Step 20: trans-Dodec-2-enoyl-[acp] => Dodecanoyl-[acyl-carrier protein]. Dodecanoyl-[acyl-carrier protein] + NAD+ <=> trans-Dodec-2-enoyl-[acp] + NADH + H+ (R04724, EC 1.3.1.9). Catalysed by enoyl-[acyl-carrier protein] reductase I: fabI. Alternatively: Dodecanoyl-[acyl-carrier protein] + NADP+ <=> trans-Dodec-2-enoyl-[acp] + NADPH + H+ (R04725, EC 1.3.1.10). Catalysed by enoyl-[acyl-carrier protein] reductase I: fabI.
Step 21: Dodecanoyl-[acyl-carrier protein] + Malonyl-[acyl-carrier protein] => 3-Oxotetradecanoyl-[acp]. Reaction R04726.
Step 22: 3-Oxotetradecanoyl-[acp] => (3R)-3-Hydroxytetradecanoyl-[acyl-carrier protein]. (3R)-3-Hydroxytetradecanoyl-[acyl-carrier protein] + NADP+ <=> 3-Oxotetradecanoyl-[acp] + NADPH + H+ (R04566, EC 1.1.1.100). Catalysed by 3-oxoacyl-[acyl-carrier protein] reductase: fabG.
Step 23: (3R)-3-Hydroxytetradecanoyl-[acyl-carrier protein] => trans-Tetradec-2-enoyl-[acp]. Reaction R04568.
Step 24: trans-Tetradec-2-enoyl-[acp] => Tetradecanoyl-[acp]. Tetradecanoyl-[acp] + NAD+ <=> trans-Tetradec-2-enoyl-[acp] + NADH + H+ (R04966, EC 1.3.1.9). Catalysed by enoyl-[acyl-carrier protein] reductase I: fabI. Alternatively: Tetradecanoyl-[acp] + NADP+ <=> trans-Tetradec-2-enoyl-[acp] + NADPH + H+ (R04967, EC 1.3.1.10). Catalysed by enoyl-[acyl-carrier protein] reductase I: fabI.
Step 25: Tetradecanoyl-[acp] + Malonyl-[acyl-carrier protein] => 3-Oxohexadecanoyl-[acp]. Reaction R04968.
Step 26: 3-Oxohexadecanoyl-[acp] => (3R)-3-Hydroxypalmitoyl-[acyl-carrier protein]. (3R)-3-Hydroxypalmitoyl-[acyl-carrier protein] + NADP+ <=> 3-Oxohexadecanoyl-[acp] + NADPH + H+ (R04543, EC 1.1.1.100). Catalysed by 3-oxoacyl-[acyl-carrier protein] reductase: fabG.
Step 27: (3R)-3-Hydroxypalmitoyl-[acyl-carrier protein] => trans-Hexadec-2-enoyl-[acp]. Reaction R04544.
Step 28: trans-Hexadec-2-enoyl-[acp] => Hexadecanoyl-[acp]. Hexadecanoyl-[acp] + NAD+ <=> trans-Hexadec-2-enoyl-[acp] + NADH + H+ (R04969, EC 1.3.1.9). Catalysed by enoyl-[acyl-carrier protein] reductase I: fabI. Alternatively: Hexadecanoyl-[acp] + NADP+ <=> trans-Hexadec-2-enoyl-[acp] + NADPH + H+ (R04970, EC 1.3.1.10). Catalysed by enoyl-[acyl-carrier protein] reductase I: fabI.

Further reactions
Acetyl-CoA => Malonyl-CoA. ATP + Acetyl-CoA + HCO3- <=> ADP + Orthophosphate + Malonyl-CoA (R00742, EC 6.4.1.2). Catalysed by acetyl-CoA carboxylase carboxyl transferase subunit beta: accD (WCX87_06705); acetyl-CoA carboxylase biotin carboxyl carrier protein: accB (WCX87_00515).
3-Oxostearoyl-[acp] => (3R)-3-Hydroxyoctadecanoyl-[acyl-carrier protein]. 3-Oxostearoyl-[acp] + NADPH + H+ <=> (3R)-3-Hydroxyoctadecanoyl-[acyl-carrier protein] + NADP+ (R07763, EC 1.1.1.100). Catalysed by 3-oxoacyl-[acyl-carrier protein] reductase: fabG.
(2E)-Octadecenoyl-[acp] => Octadecanoyl-[acyl-carrier protein]. (2E)-Octadecenoyl-[acp] + NADH + H+ <=> Octadecanoyl-[acyl-carrier protein] + NAD+ (R07765, EC 1.3.1.9). Catalysed by enoyl-[acyl-carrier protein] reductase I: fabI.

Modules complete in this genome
Fatty acid biosynthesis, elongation (M00083)
